# Metabolic pathways - Serratia grimesii (part 3 of 9)
KEGG pathway sgri01100
Organism: Serratia grimesii (Prokaryotes > Bacteria > Enterobacteria > Serratia)
The steps and any description are KEGG's general ones. This genome's genes are matched to them by orthology.
Only part of this genome's gene assignments is listed here.

Phenylacetate degradation, phenylaxetate => acetyl-CoA/succinyl-CoA (module M00878, complete in this genome)
5) 3-Oxo-5,6-dehydrosuberyl-CoA semialdehyde <=> 3-Oxo-5,6-dehydrosuberyl-CoA. 3-Oxo-5,6-dehydrosuberyl-CoA semialdehyde + NADP+ + H2O <=> 3-Oxo-5,6-dehydrosuberyl-CoA + NADPH + H+ (R09820, EC 1.2.1.91). Catalysed by oxepin-CoA hydrolase / 3-oxo-5,6-dehydrosuberyl-CoA semialdehyde dehydrogenase: paaZ_2.
6) 3-Oxo-5,6-dehydrosuberyl-CoA <=> 5-Carboxy-2-pentenoyl-CoA. 3-Oxo-5,6-dehydrosuberyl-CoA + CoA <=> 5-Carboxy-2-pentenoyl-CoA + Acetyl-CoA (R09839, EC 2.3.1.223). Catalysed by 3-oxo-5,6-didehydrosuberyl-CoA/3-oxoadipyl-CoA thiolase: paaJ (SGBXF1_03099); 2-(1,2-epoxy-1,2-dihydrophenyl)acetyl-CoA isomerase: paaG.
7) 5-Carboxy-2-pentenoyl-CoA <=> (3S)-3-Hydroxyadipyl-CoA. 5-Carboxy-2-pentenoyl-CoA + H2O <=> (3S)-3-Hydroxyadipyl-CoA (R06942, EC 4.2.1.17). Catalysed by enoyl-CoA hydratase: paaF_1; 3-hydroxyacyl-CoA dehydrogenase / enoyl-CoA hydratase / 3-hydroxybutyryl-CoA epimerase: fadJ; 3-hydroxyacyl-CoA dehydrogenase / enoyl-CoA hydratase / 3-hydroxybutyryl-CoA epimerase / enoyl-CoA isomerase: fadB.
8) (3S)-3-Hydroxyadipyl-CoA <=> 3-Oxoadipyl-CoA. (3S)-3-Hydroxyadipyl-CoA + NAD+ <=> 3-Oxoadipyl-CoA + NADH + H+ (R06941, EC 1.1.1.157, 1.1.1.35). Catalysed by 3-hydroxybutyryl-CoA dehydrogenase: paaH (SGBXF1_03097); 3-hydroxyacyl-CoA dehydrogenase / enoyl-CoA hydratase / 3-hydroxybutyryl-CoA epimerase: fadJ; 3-hydroxyacyl-CoA dehydrogenase / enoyl-CoA hydratase / 3-hydroxybutyryl-CoA epimerase / enoyl-CoA isomerase: fadB.
9) 3-Oxoadipyl-CoA <=> Succinyl-CoA. Succinyl-CoA + Acetyl-CoA <=> CoA + 3-Oxoadipyl-CoA (R00829, EC 2.3.1.16, 2.3.1.174). Catalysed by acetyl-CoA acyltransferase: fadA, fadI; 3-oxo-5,6-didehydrosuberyl-CoA/3-oxoadipyl-CoA thiolase: paaJ.

Thiamine biosynthesis, prokaryotes, AIR (+ DXP/tyrosine) => TMP/TPP (module M00127, complete in this genome)
1) Sulfur-carrier protein <=> Adenylyl-[sulfur-carrier protein]. Sulfur-carrier protein + ATP <=> Adenylyl-[sulfur-carrier protein] + Diphosphate (R07459, EC 2.7.7.73). Catalysed by sulfur carrier protein ThiS adenylyltransferase: thiF (SGBXF1_00306).
2) Adenylyl-[sulfur-carrier protein] <=> Thiocarboxy-[sulfur-carrier protein]. [Enzyme]-S-sulfanylcysteine + Adenylyl-[sulfur-carrier protein] + Reduced acceptor <=> AMP + Thiocarboxy-[sulfur-carrier protein] + [Enzyme]-cysteine + Acceptor (R07461, EC 2.8.1.4). Catalysed by tRNA uracil 4-sulfurtransferase: thiI (SGBXF1_01000).
3) New starting compound: L-Tyrosine <=> Iminoglycine. L-Tyrosine + S-Adenosyl-L-methionine + Reduced acceptor <=> Iminoglycine + 4-Cresol + 5'-Deoxyadenosine + L-Methionine + Acceptor (R10246, EC 4.1.99.19). Catalysed by 2-iminoacetate synthase: thiH (SGBXF1_00303).
4) 1-Deoxy-D-xylulose 5-phosphate + Iminoglycine + Thiocarboxy-[sulfur-carrier protein] <=> 2-[(2R,5Z)-2-Carboxy-4-methylthiazol-5(2H)-ylidene]ethyl phosphate. 1-Deoxy-D-xylulose 5-phosphate + Iminoglycine + Thiocarboxy-[sulfur-carrier protein] <=> 2-[(2R,5Z)-2-Carboxy-4-methylthiazol-5(2H)-ylidene]ethyl phosphate + Sulfur-carrier protein + 2 H2O (R10247, EC 2.8.1.10). Catalysed by thiazole synthase: thiG (SGBXF1_00304).
5) 2-[(2R,5Z)-2-Carboxy-4-methylthiazol-5(2H)-ylidene]ethyl phosphate <=> 2-(2-Carboxy-4-methylthiazol-5-yl)ethyl phosphate. Reaction R09977.
6) New starting compound: Aminoimidazole ribotide <=> 4-Amino-2-methyl-5-(phosphooxymethyl)pyrimidine. Aminoimidazole ribotide + S-Adenosyl-L-methionine <=> 4-Amino-2-methyl-5-(phosphooxymethyl)pyrimidine + 5'-Deoxyadenosine + L-Methionine + Formate + CO (R03472, EC 4.1.99.17). Catalysed by phosphomethylpyrimidine synthase: thiC (SGBXF1_00308).
7) 4-Amino-2-methyl-5-(phosphooxymethyl)pyrimidine <=> 4-Amino-5-hydroxymethyl-2-methylpyrimidine diphosphate. ATP + 4-Amino-2-methyl-5-(phosphooxymethyl)pyrimidine <=> ADP + 4-Amino-5-hydroxymethyl-2-methylpyrimidine diphosphate (R04509, EC 2.7.4.7). Catalysed by hydroxymethylpyrimidine/phosphomethylpyrimidine kinase: thiD (SGBXF1_03644).
8) 4-Amino-5-hydroxymethyl-2-methylpyrimidine diphosphate + 2-(2-Carboxy-4-methylthiazol-5-yl)ethyl phosphate <=> Thiamin monophosphate. 4-Amino-5-hydroxymethyl-2-methylpyrimidine diphosphate + 2-(2-Carboxy-4-methylthiazol-5-yl)ethyl phosphate <=> Thiamin monophosphate + Diphosphate + CO2 (R10712, EC 2.5.1.3). Catalysed by thiamine-phosphate pyrophosphorylase: thiE (SGBXF1_00307).
9) Thiamin monophosphate <=> Thiamin diphosphate. ATP + Thiamin monophosphate <=> ADP + Thiamin diphosphate (R00617, EC 2.7.4.16). Catalysed by thiamine-monophosphate kinase: thiL (SGBXF1_00994).

Deoxyribonucleotide biosynthesis, ADP/GDP/CDP/UDP => dATP/dGTP/dCTP/dUTP (module M00053, complete in this genome)
1) ADP <=> dADP. dADP + Thioredoxin disulfide + H2O <=> Thioredoxin + ADP (R02017, EC 1.17.4.1). Catalysed by ribonucleoside-diphosphate reductase alpha chain: nrdA (SGBXF1_03336), nrdE (SGBXF1_03831); ribonucleoside-diphosphate reductase beta chain: nrdB (SGBXF1_03337), nrdF (SGBXF1_03832).
2) dADP <=> dATP. ATP + dADP <=> ADP + dATP (R01137, EC 2.7.4.6). Catalysed by nucleoside-diphosphate kinase: ndk (SGBXF1_03681).
3) New starting compound: GDP <=> dGDP. dGDP + Thioredoxin disulfide + H2O <=> GDP + Thioredoxin (R02019, EC 1.17.4.1). Catalysed by ribonucleoside-diphosphate reductase alpha chain: nrdA, nrdE; ribonucleoside-diphosphate reductase beta chain: nrdB, nrdF.
4) dGDP <=> dGTP. ATP + dGDP <=> ADP + dGTP (R01857, EC 2.7.4.6). Catalysed by nucleoside-diphosphate kinase: ndk.
5) New starting compound: CDP <=> dCDP. dCDP + Thioredoxin disulfide + H2O <=> Thioredoxin + CDP (R02024, EC 1.17.4.1). Catalysed by ribonucleoside-diphosphate reductase alpha chain: nrdA, nrdE; ribonucleoside-diphosphate reductase beta chain: nrdB, nrdF.
6) dCDP <=> dCTP. ATP + dCDP <=> ADP + dCTP (R02326, EC 2.7.4.6). Catalysed by nucleoside-diphosphate kinase: ndk.
7) New starting compound: UDP <=> dUDP. dUDP + Thioredoxin disulfide + H2O <=> Thioredoxin + UDP (R02018, EC 1.17.4.1). Catalysed by ribonucleoside-diphosphate reductase alpha chain: nrdA, nrdE; ribonucleoside-diphosphate reductase beta chain: nrdB, nrdF.
8) dUDP <=> dUTP. ATP + dUDP <=> ADP + dUTP (R02331, EC 2.7.4.6). Catalysed by nucleoside-diphosphate kinase: ndk.

Gluconeogenesis, oxaloacetate => fructose-6P (module M00003, complete in this genome)
1) Oxaloacetate <=> Phosphoenolpyruvate. ATP + Oxaloacetate <=> ADP + Phosphoenolpyruvate + CO2 (R00341, EC 4.1.1.49). Catalysed by phosphoenolpyruvate carboxykinase (ATP): pckA_1 (SGBXF1_02112), pckA_2 (SGBXF1_04557).
2) Phosphoenolpyruvate <=> 2-Phospho-D-glycerate. Reaction R00658 (eno), as in step 9 of module M00001.
3) 2-Phospho-D-glycerate <=> 3-Phospho-D-glycerate. Reaction R01518 (gpmA, gpmI, pspA_1), as in step 8 of module M00001.
4) 3-Phospho-D-glycerate <=> 3-Phospho-D-glyceroyl phosphate. Reaction R01512 (pgk), as in step 7 of module M00001.
5) 3-Phospho-D-glyceroyl phosphate <=> D-Glyceraldehyde 3-phosphate. Reaction R01061 (gapA, gap1), as in step 6 of module M00001.
6) D-Glyceraldehyde 3-phosphate <=> Glycerone phosphate. Reaction R01015 (tpiA), as in step 5 of module M00001.
7) Glycerone phosphate + D-Glyceraldehyde 3-phosphate <=> D-Fructose 1,6-bisphosphate. Reaction R01068 (fbaA_1, fbaA_2, fbaA_3, fbaB), as in step 4 of module M00001.
8) D-Fructose 1,6-bisphosphate <=> D-Fructose 6-phosphate. D-Fructose 1,6-bisphosphate + H2O <=> D-Fructose 6-phosphate + Orthophosphate (R00762, EC 3.1.3.11). Catalysed by fructose-1,6-bisphosphatase II: glpX (SGBXF1_04706); fructose-1,6-bisphosphatase I: fbp (SGBXF1_00406).

Benzoate degradation, benzoate => catechol / methylbenzoate => methylcatechol (module M00551, complete in this genome)
1) Benzoate <=> (1R,6S)-1,6-Dihydroxycyclohexa-2,4-diene-1-carboxylate. Benzoate + NADH + H+ + Oxygen <=> (1R,6S)-1,6-Dihydroxycyclohexa-2,4-diene-1-carboxylate + NAD+ (R05621, EC 1.14.12.10). Catalysed by benzoate/toluate 1,2-dioxygenase subunit alpha: cbdA (SGBXF1_03049); benzoate/toluate 1,2-dioxygenase subunit beta: cbdB (SGBXF1_03050); benzoate/toluate 1,2-dioxygenase reductase component: benC (SGBXF1_03051).
2) (1R,6S)-1,6-Dihydroxycyclohexa-2,4-diene-1-carboxylate <=> Catechol. (1R,6S)-1,6-Dihydroxycyclohexa-2,4-diene-1-carboxylate + NAD+ <=> Catechol + NADH + CO2 + H+ (R00813, EC 1.3.1.25). Catalysed by dihydroxycyclohexadiene carboxylate dehydrogenase: xecD (SGBXF1_03052).
3) New starting compound: Toluate <=> cis-1,2-Dihydroxy-4-methylcyclohexa-3,5-diene-1-carboxylate. Toluate + Oxygen + NADH + H+ <=> cis-1,2-Dihydroxy-4-methylcyclohexa-3,5-diene-1-carboxylate + NAD+ (R05290, EC 1.14.12.-). Catalysed by benzoate/toluate 1,2-dioxygenase subunit alpha: cbdA; benzoate/toluate 1,2-dioxygenase subunit beta: cbdB; benzoate/toluate 1,2-dioxygenase reductase component: benC.
4) cis-1,2-Dihydroxy-4-methylcyclohexa-3,5-diene-1-carboxylate <=> 4-Methylcatechol. cis-1,2-Dihydroxy-4-methylcyclohexa-3,5-diene-1-carboxylate + NAD+ <=> 4-Methylcatechol + CO2 + NADH + H+ (R05292, EC 1.3.1.67). Catalysed by dihydroxycyclohexadiene carboxylate dehydrogenase: xecD.
5) New starting compound: o-Toluate <=> 1,2-Dihydroxy-6-methylcyclohexa-3,5-dienecarboxylate. o-Toluate + Oxygen + NADH + H+ <=> 1,2-Dihydroxy-6-methylcyclohexa-3,5-dienecarboxylate + NAD+ (R05428, EC 1.14.12.-). Catalysed by benzoate/toluate 1,2-dioxygenase subunit alpha: cbdA; benzoate/toluate 1,2-dioxygenase subunit beta: cbdB; benzoate/toluate 1,2-dioxygenase reductase component: benC.
6) 1,2-Dihydroxy-6-methylcyclohexa-3,5-dienecarboxylate <=> 2,3-Dihydroxytoluene. 1,2-Dihydroxy-6-methylcyclohexa-3,5-dienecarboxylate + NAD+ <=> 2,3-Dihydroxytoluene + NADH + CO2 + H+ (R05314, EC 1.3.1.68). Catalysed by dihydroxycyclohexadiene carboxylate dehydrogenase: xecD.
7) New starting compound: m-Methylbenzoate <=> 1,6-Dihydroxy-5-methylcyclohexa-2,4-dienecarboxylate. m-Methylbenzoate + NADH + Oxygen + H+ <=> 1,6-Dihydroxy-5-methylcyclohexa-2,4-dienecarboxylate + NAD+ (R05665, EC 1.14.12.-). Catalysed by benzoate/toluate 1,2-dioxygenase subunit alpha: cbdA; benzoate/toluate 1,2-dioxygenase subunit beta: cbdB; benzoate/toluate 1,2-dioxygenase reductase component: benC.
8) 1,6-Dihydroxy-5-methylcyclohexa-2,4-dienecarboxylate <=> 2,3-Dihydroxytoluene. 1,6-Dihydroxy-5-methylcyclohexa-2,4-dienecarboxylate + NAD+ <=> 2,3-Dihydroxytoluene + CO2 + NADH + H+ (R05309, EC 1.3.1.-). Catalysed by dihydroxycyclohexadiene carboxylate dehydrogenase: xecD.

Siroheme biosynthesis, glutamyl-tRNA => siroheme (module M00846, complete in this genome)
1) L-Glutamyl-tRNA(Glu) <=> (S)-4-Amino-5-oxopentanoate. Reaction R04109 (hemA), as in step 2 of module M00121.
2) (S)-4-Amino-5-oxopentanoate <=> 5-Aminolevulinate. Reaction R02272 (hemL, kanB), as in step 3 of module M00121.
3) 5-Aminolevulinate <=> Porphobilinogen. Reaction R00036 (hemB), as in step 4 of module M00121.
4) Porphobilinogen <=> Hydroxymethylbilane. Reaction R00084 (hemC), as in step 5 of module M00121.
5) Hydroxymethylbilane <=> Uroporphyrinogen III. Reaction R03165 (hemD), as in step 6 of module M00121.
6) Uroporphyrinogen III <=> Precorrin 2. 2 S-Adenosyl-L-methionine + Uroporphyrinogen III <=> 2 S-Adenosyl-L-homocysteine + Precorrin 2 (R03194, EC 2.1.1.107). Catalysed by uroporphyrin-III C-methyltransferase / precorrin-2 dehydrogenase / sirohydrochlorin ferrochelatase: cysG_1 (SGBXF1_00746), cysG_2 (SGBXF1_04538); uroporphyrin-III C-methyltransferase: hemX (SGBXF1_00191).
7) Precorrin 2 <=> Sirohydrochlorin. Precorrin 2 + NAD+ <=> Sirohydrochlorin + NADH + H+ (R03947, EC 1.3.1.76). Catalysed by uroporphyrin-III C-methyltransferase / precorrin-2 dehydrogenase / sirohydrochlorin ferrochelatase: cysG_1, cysG_2.
8) Sirohydrochlorin <=> Siroheme. Siroheme + 2 H+ <=> Fe2+ + Sirohydrochlorin (R02864, EC 4.99.1.4). Catalysed by uroporphyrin-III C-methyltransferase / precorrin-2 dehydrogenase / sirohydrochlorin ferrochelatase: cysG_1, cysG_2.

PreQ1 biosynthesis, GTP => 7-Aminomethyl-7-deazaguanine (module M00988, complete in this genome)
1) GTP <=> Formamidopyrimidine nucleoside triphosphate. Reaction R00428 (folE, folE2), as in step 1 of module M00126.
2) Formamidopyrimidine nucleoside triphosphate <=> 2,5-Diaminopyrimidine nucleoside triphosphate. Reaction R05046 (folE, folE2), as in step 2 of module M00126.
3) 2,5-Diaminopyrimidine nucleoside triphosphate <=> 2,5-Diamino-6-(5'-triphosphoryl-3',4'-trihydroxy-2'-oxopentyl)-amino-4-oxopyrimidine. Reaction R05048 (folE, folE2), as in step 3 of module M00126.
4) 2,5-Diamino-6-(5'-triphosphoryl-3',4'-trihydroxy-2'-oxopentyl)-amino-4-oxopyrimidine <=> 7,8-Dihydroneopterin 3'-triphosphate. Reaction R04639 (folE, folE2), as in step 4 of module M00126.
5) 7,8-Dihydroneopterin 3'-triphosphate <=> 6-Carboxy-5,6,7,8-tetrahydropterin. 7,8-Dihydroneopterin 3'-triphosphate + H2O <=> 6-Carboxy-5,6,7,8-tetrahydropterin + Acetaldehyde + Triphosphate (R09959, EC 4.1.2.50). Catalysed by 6-pyruvoyltetrahydropterin/6-carboxytetrahydropterin synthase: queD (SGBXF1_00741).
6) 6-Carboxy-5,6,7,8-tetrahydropterin <=> 7-Carboxy-7-carbaguanine. 6-Carboxy-5,6,7,8-tetrahydropterin <=> 7-Carboxy-7-carbaguanine + Ammonia (R10002, EC 4.3.99.3). Catalysed by 7-carboxy-7-deazaguanine synthase: queE (SGBXF1_00740).
7) 7-Carboxy-7-carbaguanine <=> 7-Cyano-7-carbaguanine. 2 ATP + Ammonia + 7-Carboxy-7-carbaguanine <=> 2 AMP + 2 Diphosphate + 7-Cyano-7-carbaguanine (R09978, EC 6.3.4.20). Catalysed by 7-cyano-7-deazaguanine synthase: queC (SGBXF1_01021).
8) 7-Cyano-7-carbaguanine <=> 7-Aminomethyl-7-carbaguanine. 7-Aminomethyl-7-carbaguanine + 2 NADP+ <=> 7-Cyano-7-carbaguanine + 2 NADPH + 2 H+ (R07605, EC 1.7.1.13). Catalysed by 7-cyano-7-deazaguanine reductase: queF_1 (SGBXF1_03910), queF_2 (SGBXF1_04160).

Riboflavin biosynthesis, plants and bacteria, GTP => riboflavin/FMN/FAD (module M00125, complete in this genome)
1) GTP <=> 2,5-Diamino-6-(5-phospho-D-ribosylamino)pyrimidin-4(3H)-one. GTP + 4 H2O <=> Formate + 2,5-Diamino-6-(5-phospho-D-ribosylamino)pyrimidin-4(3H)-one + 2 Orthophosphate (R00425, EC 3.5.4.25). Catalysed by GTP cyclohydrolase II: ribA (SGBXF1_02703).
2) 2,5-Diamino-6-(5-phospho-D-ribosylamino)pyrimidin-4(3H)-one <=> 5-Amino-6-(5'-phosphoribosylamino)uracil. 2,5-Diamino-6-(5-phospho-D-ribosylamino)pyrimidin-4(3H)-one + H2O <=> 5-Amino-6-(5'-phosphoribosylamino)uracil + Ammonia (R03459, EC 3.5.4.26). Catalysed by diaminohydroxyphosphoribosylaminopyrimidine deaminase / 5-amino-6-(5-phosphoribosylamino)uracil reductase: ribD (SGBXF1_00991).
3) 5-Amino-6-(5'-phosphoribosylamino)uracil <=> 5-Amino-6-(5'-phospho-D-ribitylamino)uracil. 5-Amino-6-(5'-phospho-D-ribitylamino)uracil + NADP+ <=> 5-Amino-6-(5'-phosphoribosylamino)uracil + NADPH + H+ (R03458, EC 1.1.1.193). Catalysed by diaminohydroxyphosphoribosylaminopyrimidine deaminase / 5-amino-6-(5-phosphoribosylamino)uracil reductase: ribD.
4) 5-Amino-6-(5'-phospho-D-ribitylamino)uracil <=> 5-Amino-6-(1-D-ribitylamino)uracil. 5-Amino-6-(5'-phospho-D-ribitylamino)uracil + H2O <=> 5-Amino-6-(1-D-ribitylamino)uracil + Orthophosphate (R07280, EC 3.1.3.104). Catalysed by FMN hydrolase / 5-amino-6-(5-phospho-D-ribitylamino)uracil phosphatase: yigB (SGBXF1_00200).
5) New starting compound: D-Ribulose 5-phosphate <=> L-3,4-Dihydroxybutan-2-one 4-phosphate. D-Ribulose 5-phosphate <=> L-3,4-Dihydroxybutan-2-one 4-phosphate + Formate (R07281, EC 4.1.99.12). Catalysed by 3,4-dihydroxy 2-butanone 4-phosphate synthase: ribB (SGBXF1_04232).
6) 5-Amino-6-(1-D-ribitylamino)uracil + L-3,4-Dihydroxybutan-2-one 4-phosphate <=> 6,7-Dimethyl-8-(D-ribityl)lumazine. 5-Amino-6-(1-D-ribitylamino)uracil + L-3,4-Dihydroxybutan-2-one 4-phosphate <=> 6,7-Dimethyl-8-(D-ribityl)lumazine + 2 H2O + Orthophosphate (R04457, EC 2.5.1.78). Catalysed by 6,7-dimethyl-8-ribityllumazine synthase: ribE (SGBXF1_00992).
7) 6,7-Dimethyl-8-(D-ribityl)lumazine <=> Riboflavin. 2 6,7-Dimethyl-8-(D-ribityl)lumazine <=> Riboflavin + 5-Amino-6-(1-D-ribitylamino)uracil (R00066, EC 2.5.1.9). Catalysed by riboflavin synthase: ribC (SGBXF1_02215).
8) Riboflavin <=> FMN. Reaction R00549.
9) FMN <=> FAD. Reaction R00161.

NAD biosynthesis, aspartate => quinolinate => NAD (module M00115, complete in this genome)
1) L-Aspartate <=> Iminoaspartate. L-Aspartate + Oxygen <=> Iminoaspartate + Hydrogen peroxide (R00481, EC 1.4.3.16). Catalysed by L-aspartate oxidase: nadB (SGBXF1_03742). Alternatively: L-Aspartate + NAD+ <=> Iminoaspartate + NADH + H+ (R07410, EC 1.4.1.21). Catalysed by aspartate dehydrogenase: nadX (SGBXF1_04056). Alternatively: L-Aspartate + NADP+ <=> Iminoaspartate + NADPH + H+ (R07407, EC 1.4.1.21). Catalysed by aspartate dehydrogenase: nadX.
2) Iminoaspartate <=> Quinolinate. Quinolinate + 2 H2O + Orthophosphate <=> Iminoaspartate + Glycerone phosphate (R04292, EC 2.5.1.72). Catalysed by quinolinate synthase: nadA (SGBXF1_01221).
3) Quinolinate <=> Nicotinate D-ribonucleotide. Nicotinate D-ribonucleotide + Diphosphate + CO2 <=> Quinolinate + 5-Phospho-alpha-D-ribose 1-diphosphate (R03348, EC 2.4.2.19). Catalysed by nicotinate-nucleotide pyrophosphorylase (carboxylating): nadC (SGBXF1_00712).
4) Nicotinate D-ribonucleotide <=> Deamino-NAD+. ATP + Nicotinate D-ribonucleotide <=> Diphosphate + Deamino-NAD+ (R03005, EC 2.7.7.1, 2.7.7.18). Catalysed by nicotinate-nucleotide adenylyltransferase: nadD (SGBXF1_01131); HTH-type transcriptional regulator, transcriptional repressor of NAD biosynthesis genes: nadR (SGBXF1_00606).
5) Deamino-NAD+ <=> NAD+. ATP + Deamino-NAD+ + L-Glutamine + H2O <=> AMP + Diphosphate + NAD+ + L-Glutamate (R00257, EC 6.3.5.1). Catalysed by NAD+ synthase (glutamine-hydrolysing): nadE (SGBXF1_03715).

Pyridoxal phosphate biosynthesis, erythrose-4P => pyridoxal-P (module M00124, complete in this genome)
1) D-Erythrose 4-phosphate <=> 4-Phospho-D-erythronate. D-Erythrose 4-phosphate + NAD+ + H2O <=> 4-Phospho-D-erythronate + NADH + H+ (R01825, EC 1.2.1.72). Catalysed by D-erythrose 4-phosphate dehydrogenase: epd (SGBXF1_04047).
2) 4-Phospho-D-erythronate <=> 2-Oxo-3-hydroxy-4-phosphobutanoate. 4-Phospho-D-erythronate + NAD+ <=> 2-Oxo-3-hydroxy-4-phosphobutanoate + NADH + H+ (R04210, EC 1.1.1.290). Catalysed by erythronate-4-phosphate dehydrogenase: pdxB (SGBXF1_03401).
3) 2-Oxo-3-hydroxy-4-phosphobutanoate <=> O-Phospho-4-hydroxy-L-threonine. O-Phospho-4-hydroxy-L-threonine + 2-Oxoglutarate <=> 2-Oxo-3-hydroxy-4-phosphobutanoate + L-Glutamate (R05085, EC 2.6.1.52). Catalysed by phosphoserine aminotransferase: serC (SGBXF1_01671).
4) O-Phospho-4-hydroxy-L-threonine <=> 2-Amino-3-oxo-4-phosphonooxybutyrate. O-Phospho-4-hydroxy-L-threonine + NAD+ <=> 2-Amino-3-oxo-4-phosphonooxybutyrate + NADH + H+ (R05681, EC 1.1.1.262). Catalysed by 4-hydroxythreonine-4-phosphate dehydrogenase: pdxA (SGBXF1_00658).
5) 2-Amino-3-oxo-4-phosphonooxybutyrate <=> 3-Amino-2-oxopropyl phosphate. 2-Amino-3-oxo-4-phosphonooxybutyrate <=> 3-Amino-2-oxopropyl phosphate + CO2 (R07406, EC 1.1.1.262). Catalysed by 4-hydroxythreonine-4-phosphate dehydrogenase: pdxA.
6) 3-Amino-2-oxopropyl phosphate <=> Pyridoxine phosphate. 3-Amino-2-oxopropyl phosphate + 1-Deoxy-D-xylulose 5-phosphate <=> Pyridoxine phosphate + Orthophosphate + 2 H2O (R05838, EC 2.6.99.2). Catalysed by pyridoxine 5-phosphate synthase: pdxJ (SGBXF1_03731).
7) Pyridoxine phosphate <=> Pyridoxal phosphate. Pyridoxine phosphate + Oxygen <=> Hydrogen peroxide + Pyridoxal phosphate (R00278, EC 1.4.3.5). Catalysed by pyridoxamine 5'-phosphate oxidase: pdxH (SGBXF1_02243).

UDP-MurNAc biosynthesis, Fru-6P => UDP-MurNAc (module M00995, complete in this genome)
1) D-Fructose 6-phosphate <=> D-Glucosamine 6-phosphate. L-Glutamine + D-Fructose 6-phosphate <=> L-Glutamate + D-Glucosamine 6-phosphate (R00768, EC 2.6.1.16). Catalysed by glutamine---fructose-6-phosphate transaminase (isomerizing): glmS (SGBXF1_00027).
2) D-Glucosamine 6-phosphate <=> alpha-D-Glucosamine 1-phosphate. alpha-D-Glucosamine 1-phosphate <=> D-Glucosamine 6-phosphate (R02060, EC 5.4.2.10). Catalysed by phosphoglucosamine mutase: glmM (SGBXF1_00427).
3) alpha-D-Glucosamine 1-phosphate <=> N-Acetyl-alpha-D-glucosamine 1-phosphate. Acetyl-CoA + alpha-D-Glucosamine 1-phosphate <=> CoA + N-Acetyl-alpha-D-glucosamine 1-phosphate (R05332, EC 2.3.1.157). Catalysed by bifunctional UDP-N-acetylglucosamine pyrophosphorylase / glucosamine-1-phosphate N-acetyltransferase: glmU (SGBXF1_00026).
4) N-Acetyl-alpha-D-glucosamine 1-phosphate <=> UDP-N-acetyl-alpha-D-glucosamine. UTP + N-Acetyl-alpha-D-glucosamine 1-phosphate <=> Diphosphate + UDP-N-acetyl-alpha-D-glucosamine (R00416, EC 2.7.7.23). Catalysed by bifunctional UDP-N-acetylglucosamine pyrophosphorylase / glucosamine-1-phosphate N-acetyltransferase: glmU.
5) UDP-N-acetyl-alpha-D-glucosamine <=> UDP-N-acetyl-3-(1-carboxyvinyl)-D-glucosamine. Phosphoenolpyruvate + UDP-N-acetyl-alpha-D-glucosamine <=> UDP-N-acetyl-3-(1-carboxyvinyl)-D-glucosamine + Orthophosphate (R00660, EC 2.5.1.7). Catalysed by UDP-N-acetylglucosamine 1-carboxyvinyltransferase: murA (SGBXF1_04300).
6) UDP-N-acetyl-3-(1-carboxyvinyl)-D-glucosamine <=> UDP-N-acetylmuramate. UDP-N-acetylmuramate + NAD+ <=> UDP-N-acetyl-3-(1-carboxyvinyl)-D-glucosamine + NADH + H+ (R03191, EC 1.3.1.98). Catalysed by UDP-N-acetylmuramate dehydrogenase: murB (SGBXF1_00285). Alternatively: UDP-N-acetylmuramate + NADP+ <=> UDP-N-acetyl-3-(1-carboxyvinyl)-D-glucosamine + NADPH + H+ (R03192, EC 1.3.1.98). Catalysed by UDP-N-acetylmuramate dehydrogenase: murB.

Shikimate pathway, phosphoenolpyruvate + erythrose-4P => chorismate (module M00022, complete in this genome)
1) Phosphoenolpyruvate + D-Erythrose 4-phosphate <=> 2-Dehydro-3-deoxy-D-arabino-heptonate 7-phosphate. Phosphoenolpyruvate + D-Erythrose 4-phosphate + H2O <=> 2-Dehydro-3-deoxy-D-arabino-heptonate 7-phosphate + Orthophosphate (R01826, EC 2.5.1.54). Catalysed by 3-deoxy-7-phosphoheptulonate synthase: aroF (SGBXF1_00798), aroG_1 (SGBXF1_01226), aroG_2 (SGBXF1_02194).
2) 2-Dehydro-3-deoxy-D-arabino-heptonate 7-phosphate <=> 3-Dehydroquinate. 2-Dehydro-3-deoxy-D-arabino-heptonate 7-phosphate <=> 3-Dehydroquinate + Orthophosphate (R03083, EC 4.2.3.4). Catalysed by 3-dehydroquinate synthase: aroB (SGBXF1_04544).
3) 3-Dehydroquinate <=> 3-Dehydroshikimate. 3-Dehydroquinate <=> 3-Dehydroshikimate + H2O (R03084, EC 4.2.1.10). Catalysed by 3-dehydroquinate dehydratase II: aroQ (SGBXF1_04362).
4) 3-Dehydroshikimate <=> Shikimate. Reaction R02413.
5) Shikimate <=> Shikimate 3-phosphate. ATP + Shikimate <=> ADP + Shikimate 3-phosphate (R02412, EC 2.7.1.71). Catalysed by shikimate kinase: aroL (SGBXF1_00945), aroK_2 (SGBXF1_04545).
6) Shikimate 3-phosphate <=> 5-O-(1-Carboxyvinyl)-3-phosphoshikimate. Phosphoenolpyruvate + Shikimate 3-phosphate <=> Orthophosphate + 5-O-(1-Carboxyvinyl)-3-phosphoshikimate (R03460, EC 2.5.1.19). Catalysed by 3-phosphoshikimate 1-carboxyvinyltransferase: aroA (SGBXF1_01672).
7) 5-O-(1-Carboxyvinyl)-3-phosphoshikimate <=> Chorismate. 5-O-(1-Carboxyvinyl)-3-phosphoshikimate <=> Chorismate + Orthophosphate (R01714, EC 4.2.3.5). Catalysed by chorismate synthase: aroC (SGBXF1_03437).

De novo pyrimidine biosynthesis, glutamine (+ PRPP) => UMP (module M00051, complete in this genome)
1) L-Glutamine <=> Carbamoyl phosphate. 2 ATP + L-Glutamine + HCO3- + H2O <=> 2 ADP + Orthophosphate + L-Glutamate + Carbamoyl phosphate (R00575, EC 6.3.5.5). Catalysed by carbamoyl-phosphate synthase large subunit: carB (SGBXF1_00647); carbamoyl-phosphate synthase small subunit: carA (SGBXF1_00646).
2) Carbamoyl phosphate <=> N-Carbamoyl-L-aspartate. Carbamoyl phosphate + L-Aspartate <=> Orthophosphate + N-Carbamoyl-L-aspartate (R01397, EC 2.1.3.2). Catalysed by aspartate carbamoyltransferase catalytic subunit: pyrB (SGBXF1_00486); aspartate carbamoyltransferase regulatory subunit: pyrI (SGBXF1_00485).
3) N-Carbamoyl-L-aspartate <=> (S)-Dihydroorotate. (S)-Dihydroorotate + H2O <=> N-Carbamoyl-L-aspartate (R01993, EC 3.5.2.3). Catalysed by dihydroorotase: pyrC (SGBXF1_01910), allB_2 (SGBXF1_04322).
4) (S)-Dihydroorotate <=> Orotate. (S)-Dihydroorotate + Quinone <=> Orotate + Hydroquinone (R01868, EC 1.3.5.2). Catalysed by dihydroorotate dehydrogenase: pyrD (SGBXF1_01705).
5) Orotate + 5-Phospho-alpha-D-ribose 1-diphosphate <=> Orotidine 5'-phosphate. Orotidine 5'-phosphate + Diphosphate <=> Orotate + 5-Phospho-alpha-D-ribose 1-diphosphate (R01870, EC 2.4.2.10). Catalysed by orotate phosphoribosyltransferase: pyrE (SGBXF1_04754).
6) Orotidine 5'-phosphate <=> UMP. Orotidine 5'-phosphate <=> UMP + CO2 (R00965, EC 4.1.1.23). Catalysed by orotidine-5'-phosphate decarboxylase: pyrF (SGBXF1_02697).

Glyoxylate cycle (module M00012, complete in this genome)
1) Acetyl-CoA + Oxaloacetate <=> Citrate. Reaction R00351 (gltA_1), as in step 1 of module M00009.
2) Citrate <=> cis-Aconitate. Reaction R01325 (acnB, acnA), as in step 2 of module M00009.
3) cis-Aconitate <=> Isocitrate. Reaction R01900 (acnB, acnA), as in step 2 of module M00009.
4) Isocitrate <=> Glyoxylate. Isocitrate <=> Succinate + Glyoxylate (R00479, EC 4.1.3.1). Catalysed by isocitrate/methylisocitrate lyase: aceA (SGBXF1_04443).
5) Acetyl-CoA + Glyoxylate <=> (S)-Malate. (S)-Malate + CoA <=> Acetyl-CoA + H2O + Glyoxylate (R00472, EC 2.3.3.9). Catalysed by malate synthase: aceB (SGBXF1_04444).
6) (S)-Malate <=> Oxaloacetate. Reaction R00342 (mdh), as in step 10 of module M00009.

Nicotinate degradation, nicotinate => fumarate (module M00622, complete in this genome)
1) Nicotinate <=> 6-Hydroxynicotinate. Nicotinate + H2O + 2 Ferricytochrome <=> 6-Hydroxynicotinate + 2 Ferrocytochrome + 2 H+ (R09473, EC 1.17.2.1). Catalysed by nicotinate dehydrogenase subunit A: nicA (SGBXF1_02350); nicotinate dehydrogenase subunit B: nicB_1 (SGBXF1_02351).
2) 6-Hydroxynicotinate <=> 2,5-Dihydroxypyridine. 6-Hydroxynicotinate + NADH + Oxygen + H+ <=> 2,5-Dihydroxypyridine + NAD+ + CO2 + H2O (R08764, EC 1.14.13.114). Catalysed by 6-hydroxynicotinate 3-monooxygenase: nicC (SGBXF1_02347).
3) 2,5-Dihydroxypyridine <=> N-Formylmaleamic acid. 2,5-Dihydroxypyridine + Oxygen <=> N-Formylmaleamic acid (R09125, EC 1.13.11.9). Catalysed by 2,5-dihydroxypyridine 5,6-dioxygenase: nicX (SGBXF1_02348).
4) N-Formylmaleamic acid <=> Maleamate. N-Formylmaleamic acid + H2O <=> Maleamate + Formate (R09126, EC 3.5.1.106). Catalysed by N-formylmaleamate deformylase: nicD (SGBXF1_02346).
5) Maleamate <=> Maleic acid. Maleic acid + Ammonia <=> Maleamate + H2O (R03540, EC 3.5.1.107). Catalysed by maleamate amidohydrolase: nicF (SGBXF1_02344).
6) Maleic acid <=> Fumarate (R01087, EC 5.2.1.1). Catalysed by maleate isomerase: maiA (SGBXF1_02345).

Pyrimidine deoxyribonucleotide biosynthesis, UDP => dTTP (module M00938, complete in this genome)
1) UDP <=> dUDP. Reaction R02018 (nrdA, nrdE, nrdB, nrdF), as in step 7 of module M00053.
2) dUDP <=> dUTP. Reaction R02331 (ndk), as in step 8 of module M00053.
3) dUTP <=> dUMP. dUTP + H2O <=> dUMP + Diphosphate (R02100, EC 3.6.1.23). Catalysed by dUTP diphosphatase: dut (SGBXF1_04752).
4) dUMP <=> dTMP. dUMP + 5,10-Methylenetetrahydrofolate <=> Dihydrofolate + dTMP (R02101, EC 2.1.1.45). Catalysed by thymidylate synthase: thyA (SGBXF1_03934).
5) dTMP <=> dTDP. ATP + dTMP <=> ADP + dTDP (R02094, EC 2.7.4.9). Catalysed by dTMP kinase: tmk (SGBXF1_01925).
6) dTDP <=> dTTP. ATP + dTDP <=> ADP + dTTP (R02093, EC 2.7.4.6). Catalysed by nucleoside-diphosphate kinase: ndk.

Ornithine biosynthesis, glutamate => ornithine (module M00028, complete in this genome)
1) L-Glutamate <=> N-Acetyl-L-glutamate. Acetyl-CoA + L-Glutamate <=> CoA + N-Acetyl-L-glutamate (R00259, EC 2.3.1.1). Catalysed by amino-acid N-acetyltransferase: argA (SGBXF1_03925).
2) N-Acetyl-L-glutamate <=> N-Acetyl-L-glutamate 5-phosphate. ATP + N-Acetyl-L-glutamate <=> ADP + N-Acetyl-L-glutamate 5-phosphate (R02649, EC 2.7.2.8). Catalysed by acetylglutamate kinase: argB (SGBXF1_04687).
3) N-Acetyl-L-glutamate 5-phosphate <=> N-Acetyl-L-glutamate 5-semialdehyde. N-Acetyl-L-glutamate 5-semialdehyde + Orthophosphate + NADP+ <=> N-Acetyl-L-glutamate 5-phosphate + NADPH + H+ (R03443, EC 1.2.1.38). Catalysed by N-acetyl-gamma-glutamyl-phosphate reductase: argC (SGBXF1_04688).
4) N-Acetyl-L-glutamate 5-semialdehyde <=> N-Acetylornithine. N-Acetylornithine + 2-Oxoglutarate <=> N-Acetyl-L-glutamate 5-semialdehyde + L-Glutamate (R02283, EC 2.6.1.11). Catalysed by acetylornithine/N-succinyldiaminopimelate aminotransferase: argD.
5) N-Acetylornithine <=> L-Ornithine. N-Acetylornithine + H2O <=> Acetate + L-Ornithine (R00669, EC 3.5.1.16). Catalysed by acetylornithine deacetylase: argE (SGBXF1_04689).

Guanine ribonucleotide biosynthesis, IMP => GDP,GTP (module M00050, complete in this genome)
1) IMP <=> Xanthosine 5'-phosphate. IMP + NAD+ + H2O <=> Xanthosine 5'-phosphate + NADH + H+ (R01130, EC 1.1.1.205). Catalysed by IMP dehydrogenase: guaB (SGBXF1_03664).
2) Xanthosine 5'-phosphate <=> GMP. ATP + Xanthosine 5'-phosphate + Ammonia <=> AMP + Diphosphate + GMP (R01230, EC 6.3.5.2). Catalysed by GMP synthase (glutamine-hydrolysing): guaA_1 (SGBXF1_02593), guaA_2 (SGBXF1_03663), guaA_3 (SGBXF1_04262). Alternatively: ATP + Xanthosine 5'-phosphate + L-Glutamine + H2O <=> AMP + Diphosphate + GMP + L-Glutamate (R01231, EC 6.3.5.2). Catalysed by GMP synthase (glutamine-hydrolysing): guaA_1, guaA_2, guaA_3.
3) GMP <=> GDP. ATP + GMP <=> ADP + GDP (R00332, EC 2.7.4.8). Catalysed by guanylate kinase: gmk (SGBXF1_04761).
4) GDP <=> GTP. ATP + GDP <=> ADP + GTP (R00330, EC 2.7.4.6). Catalysed by nucleoside-diphosphate kinase: ndk.

Pyrimidine ribonucleotide biosynthesis, UMP => UDP/UTP,CDP/CTP (module M00052, complete in this genome)
1) UMP <=> UDP. ATP + UMP <=> ADP + UDP (R00158, EC 2.7.4.22). Catalysed by uridylate kinase: pyrH (SGBXF1_03898).
2) UDP <=> UTP. ATP + UDP <=> ADP + UTP (R00156, EC 2.7.4.6). Catalysed by nucleoside-diphosphate kinase: ndk.
3) UTP <=> CTP. ATP + UTP + Ammonia <=> ADP + Orthophosphate + CTP (R00571, EC 6.3.4.2). Catalysed by CTP synthase: pyrG_1 (SGBXF1_00727). Alternatively: ATP + UTP + L-Glutamine + H2O <=> ADP + Orthophosphate + CTP + L-Glutamate (R00573, EC 6.3.4.2). Catalysed by CTP synthase: pyrG_1.
4) CTP <=> CDP. ATP + CDP <=> ADP + CTP (R00570, EC 2.7.4.6). Catalysed by nucleoside-diphosphate kinase: ndk.

GABA biosynthesis, prokaryotes, putrescine => GABA (module M00136, complete in this genome)
1) Putrescine <=> gamma-L-Glutamylputrescine. ATP + L-Glutamate + Putrescine <=> ADP + Orthophosphate + gamma-L-Glutamylputrescine (R07414, EC 6.3.1.11). Catalysed by gamma-glutamylputrescine synthase: puuA_1 (SGBXF1_00526), puuA_2 (SGBXF1_02084), puuA_3 (SGBXF1_03255).
2) gamma-L-Glutamylputrescine <=> gamma-Glutamyl-gamma-aminobutyraldehyde. gamma-L-Glutamylputrescine + H2O + Oxygen <=> gamma-Glutamyl-gamma-aminobutyraldehyde + Ammonia + Hydrogen peroxide (R07415, EC 1.4.3.-). Catalysed by gamma-glutamylputrescine oxidase: puuB_1 (SGBXF1_00547), puuB_2 (SGBXF1_02080).
3) gamma-Glutamyl-gamma-aminobutyraldehyde <=> 4-(L-gamma-Glutamylamino)butanoate. gamma-Glutamyl-gamma-aminobutyraldehyde + NAD+ + H2O <=> 4-(L-gamma-Glutamylamino)butanoate + NADH + H+ (R07417, EC 1.2.1.99). Catalysed by 4-(gamma-glutamylamino)butanal dehydrogenase: puuC (SGBXF1_02081). Alternatively: gamma-Glutamyl-gamma-aminobutyraldehyde + NADP+ + H2O <=> 4-(L-gamma-Glutamylamino)butanoate + NADPH + H+ (R07418, EC 1.2.1.99). Catalysed by 4-(gamma-glutamylamino)butanal dehydrogenase: puuC.
4) 4-(L-gamma-Glutamylamino)butanoate <=> 4-Aminobutanoate. 4-(L-gamma-Glutamylamino)butanoate + H2O <=> 4-Aminobutanoate + L-Glutamate (R07419, EC 3.5.1.94). Catalysed by gamma-glutamyl-gamma-aminobutyrate hydrolase: puuD (SGBXF1_02083).

Glucuronate degradation, glucuronate => pyruvate + glyceraldehyde-3P (module M00061, complete in this genome)
1) D-Glucuronate <=> D-Fructuronate (R01482, EC 5.3.1.12). Catalysed by glucuronate isomerase: uxaC (SGBXF1_04266).
2) D-Fructuronate <=> D-Mannonate. D-Mannonate + NAD+ <=> D-Fructuronate + NADH + H+ (R02454, EC 1.1.1.57). Catalysed by fructuronate reductase: por (SGBXF1_03280), mtlK (SGBXF1_03632).
3) D-Mannonate <=> 2-Dehydro-3-deoxy-D-gluconate. D-Mannonate <=> 2-Dehydro-3-deoxy-D-gluconate + H2O (R05606, EC 4.2.1.8). Catalysed by mannonate dehydratase: rspA (SGBXF1_03629).
